Path2Models BMID000000140311: Aminoacyl-tRNA biosynthesis
Organism: Methanothermus fervidus (strain ATCC 43054 / DSM 2088 / JCM 10308 / V24 S)
27 reactions and 45 genes.
The model assigns no subsystems; reactions are grouped by the KEGG pathway of their KEGG reaction, so a group may be only a fragment of its pathway. Arrows are two-way because the pipeline did not curate directions.

1. selenophosphate:L-seryl-tRNASec selenium transferase (MNXR55909_i), EC 2.9.1.1
   H(+) + phosphate + L-selenocysteinyl-tRNA(Sec) ⇌ selenophosphate + L-seryl-tRNA(Sec)  (intracellular)
   Genes: MFER_RS00585

2. L-serine:tRNASec ligase (AMP-forming) (MNXR60695_i), EC 6.1.1.11
   H(+) + ATP + L-serine + tRNA(Sec) ⇌ diphosphate(3-) + AMP + L-seryl-tRNA(Sec)  (intracellular)
   Genes: serS or MetaCyc_GC24_475_MONOMER

3. L-glutamate:tRNA(Glu) ligase (AMP-forming) (MNXR48752_i), EC 6.1.1.17, 6.1.1.24
   ATP + L-glutamate + tRNA(Glu) ⇌ diphosphate(3-) + AMP + L-glutamyl-tRNA(Glu)  (intracellular)
   Genes: MFER_RS04585 or MetaCyc_GC24_936_MONOMER

4. Glu-tRNA(Gln):L-glutamine amido-ligase(ADP-forming) (MNXR59559_i), EC 6.3.5.7
   H2O + ATP + L-glutamine zwitterion + L-glutamyl-tRNA(Glu) ⇌ 2 H(+) + ADP + L-glutamate + Gln-tRNA(Gln) + phosphate  (intracellular)
   Genes: gatA or gatC or gatD or gatE or gatB or MetaCyc_GC24_530_MONOMER or MetaCyc_GC24_531_MONOMER

5. L-Glutamine:tRNA(Gln) ligase (AMP-forming) (MNXR35885_i), EC 6.1.1.18
   H(+) + diphosphate(3-) + AMP + Gln-tRNA(Gln) ⇌ ATP + L-glutamine zwitterion + tRNA(Gln)  (intracellular)

6. Asp-tRNA(Asn):L-glutamine amido-ligase (ADP-forming) (MNXR36000_i), EC 6.3.5.6
   H2O + ATP + L-glutamine zwitterion + L-aspartyl-tRNA(Asn) ⇌ 2 H(+) + ADP + L-glutamate + Asn-tRNA(Asn) + phosphate  (intracellular)
   Genes: gatA or gatC or gatB

7. L-Asparagine:tRNA(Asn) ligase (AMP-forming) (MNXR48605_i), EC 6.1.1.22
   H(+) + diphosphate(3-) + AMP + Asn-tRNA(Asn) ⇌ L-asparagine zwitterion + ATP + tRNA(Asn)  (intracellular)

8. L-Glutamate:tRNA(Gln) ligase (AMP-forming) (MNXR59509_i), EC 6.1.1.24
   H(+) + ATP + tRNA(Gln) + L-glutamate ⇌ diphosphate(3-) + AMP + L-glutamyl-tRNA(Glu)  (intracellular)
   Genes: MetaCyc_GC24_936_MONOMER

9. L-Isoleucine:tRNA(Ile) ligase (AMP-forming) (MNXR48610_i), EC 6.1.1.5
   H(+) + diphosphate(3-) + AMP + L-isoleucyl-tRNA(Ile) ⇌ L-isoleucine zwitterion + ATP + tRNA(Ile)  (intracellular)
   Genes: ileS or MetaCyc_GC24_1163_MONOMER

10. L-Histidine:tRNA(His) ligase (AMP-forming) (MNXR48609_i), EC 6.1.1.21
   H(+) + diphosphate(3-) + AMP + L-histidyl-tRNA(His) ⇌ L-histidine zwitterion + ATP + tRNA(His)  (intracellular)
   Genes: hisS or MetaCyc_GC24_1236_MONOMER

11. L-Phenylalanine:tRNA(Ala) ligase (AMP-forming) (MNXR48614_i), EC 6.1.1.20
   H(+) + diphosphate(3-) + AMP + L-phenylalanyl-tRNA(Phe) ⇌ ATP + tRNA(Phe) + L-phenylalanine  (intracellular)
   Genes: pheT or MFER_RS06450 or MetaCyc_GC24_386_MONOMER or MetaCyc_GC24_1303_MONOMER

12. L-Arginine:tRNA(Arg) ligase (AMP-forming) (MNXR48603_i), EC 6.1.1.19
   2 H(+) + diphosphate(3-) + AMP + Arg-tRNA(Arg) ⇌ ATP + L-argininium(1+) + tRNA(Arg)  (intracellular)
   Genes: argS or MetaCyc_GC24_86_MONOMER

13. glycine:tRNA(Gly) ligase (AMP-forming) (MNXR48608_i), EC 6.1.1.14
   H(+) + diphosphate(3-) + AMP + glycyl-tRNA(Gly) ⇌ glycine + ATP + tRNA(Gly)  (intracellular)
   Genes: glyS or MetaCyc_GC24_245_MONOMER

14. L-Aspartate:tRNA(Asp) ligase (AMP-forming) (MNXR55086_i), EC 6.1.1.12, 6.1.1.23
   ATP + L-aspartate(1-) + tRNA(Asp) ⇌ diphosphate(3-) + AMP + L-aspartyl-tRNA(Asn)  (intracellular)
   Genes: aspS or MetaCyc_GC24_614_MONOMER

15. L-Serine:tRNA(Ser) ligase (AMP-forming) (MNXR48615_i), EC 6.1.1.11
   H(+) + diphosphate(3-) + AMP + L-seryl-tRNA(Ser) ⇌ ATP + L-serine + tRNA(Ser)  (intracellular)
   Genes: serS or MetaCyc_GC24_475_MONOMER

16. L-Methionine:tRNAMet ligase (AMP-forming) (MNXR48613_i), EC 6.1.1.10
   H(+) + diphosphate(3-) + AMP + Met-tRNA(Met) ⇌ ATP + L-methionine zwitterion + tRNA(Met)  (intracellular)
   Genes: metG or MetaCyc_GC24_629_MONOMER

17. L-Valine:tRNAVal ligase (AMP-forming) (MNXR50045_i), EC 6.1.1.9
   H(+) + diphosphate(3-) + AMP + L-valyl-tRNA(Val) ⇌ L-valine zwitterion + ATP + tRNA(Val)  (intracellular)
   Genes: MFER_RS01865 or MetaCyc_GC24_384_MONOMER

18. L-Alanine:tRNA(Ala) ligase (AMP-forming) (MNXR39686_i), EC 6.1.1.7
   H(+) + diphosphate(3-) + AMP + Ala-tRNA(Ala) ⇌ ATP + L-alanine zwitterion + tRNA(Ala)  (intracellular)
   Genes: alaS or MetaCyc_GC24_156_MONOMER

19. L-Lysine:tRNALys ligase (AMP-forming) (MNXR55679_i), EC 6.1.1.6
   H(+) + ATP + L-lysinium(1+) + MNXM95609 ⇌ diphosphate(3-) + AMP + L-lysyl-tRNA(Lys)  (intracellular)
   Genes: lysS or MetaCyc_GC24_198_MONOMER

20. L-Leucine:tRNA(Leu) ligase (AMP-forming) (MNXR48611_i), EC 6.1.1.4
   H(+) + diphosphate(3-) + AMP + Leu-tRNA(Leu) ⇌ L-leucine zwitterion + ATP + tRNA(Leu)  (intracellular)
   Genes: leuS or MetaCyc_GC24_785_MONOMER

21. L-Threonine:tRNA(Thr) ligase (AMP-forming) (MNXR48616_i), EC 6.1.1.3
   H(+) + diphosphate(3-) + AMP + L-threonyl-tRNA(Thr) ⇌ L-threonine zwitterion + ATP + tRNA(Thr)  (intracellular)
   Genes: MFER_RS05020

22. L-Tryptophan -tRNA(Trp) ligase (AMP-forming) (MNXR48617_i), EC 6.1.1.2
   H(+) + diphosphate(3-) + AMP + L-tryptophyl-tRNA(Trp) ⇌ ATP + tRNA(Trp) + L-tryptophan zwitterion  (intracellular)
   Genes: MFER_RS06145 or MetaCyc_GC24_1243_MONOMER

23. L-Tyrosine:tRNA(Tyr) ligase (AMP-forming) (MNXR39679_i), EC 6.1.1.1
   H(+) + diphosphate(3-) + AMP + L-tyrosyl-tRNA(Tyr) ⇌ ATP + L-tyrosine zwitterion + tRNA(Tyr)  (intracellular)
   Genes: MFER_RS02380 or MetaCyc_GC24_490_MONOMER

24. L-proline:tRNA(Pro) ligase (AMP-forming) (MNXR39691_i), EC 6.1.1.15
   H(+) + diphosphate(3-) + AMP + L-prolyl-tRNA(Pro) ⇌ L-proline + ATP + tRNA(Pro)  (intracellular)
   Genes: proS or MetaCyc_GC24_1081_MONOMER

25. O-phospho-L-serine:tRNA(Cys) ligase (AMP-forming) (MNXR48850_i), EC 6.1.1.27
   ATP + O-phospho-L-serine + tRNA(Cys) ⇌ diphosphate(3-) + AMP + O-Phosphoseryl-tRNA(Cys)  (intracellular)
   Genes: sepS

26. O-phospho-L-seryl-tRNACys:hydrogen sulfide 2-aminopropanoate transferase (MNXR60854_i), EC 2.5.1.73
   hydrogen sulfide + O-Phosphoseryl-tRNA(Cys) ⇌ phosphate + L-cysteinyl-tRNA(Cys)  (intracellular)
   Genes: pscS

27. L-Cysteine:tRNA(Cys) ligase (AMP-forming) (MNXR55176_i), EC 6.1.1.16
   H(+) + ATP + L-cysteine zwitterion + tRNA(Cys) ⇌ diphosphate(3-) + AMP + L-cysteinyl-tRNA(Cys)  (intracellular)